pyruvate fermentation to propanoate I in Escherichia coli O157:H7 str. Sakai
Subsystem of Escherichia_coli_O157:H7_str._Sakai_Metacyc (JunGeng/Microbiota-D3), a genome-scale metabolic model of Escherichia coli O157:H7 str. Sakai. It holds 5 reactions and 11 genes.

1. fumarase;fumarate hydratase;fumarase C;fumarase A;fumarase B, EC 4.2.1.2
   (S)-malate <=> fumarate + H2O  (system)
   Genes: fumA [NP_308784.1] or fumC [NP_310344.1] or fumA [NP_310345.1] or ydhZ [NP_310409.1] or yggD [NP_311832.1] or fumA [NP_313131.1]

2. fumarate reductase, EC 1.3.5.4
   fumarate + MQH2 <=> Menaquinones + succinate  (system)
   Genes: frdD [NP_313159.1] or frdC [NP_313160.1] or frdB [NP_313161.1] or frdA [NP_313162.1]

3. propionyl-CoA:succinate CoA transferase
   propanoyl-CoA + succinate <=> propanoate + succinyl-CoA  (system)
   Genes: scpC [NP_311817.1]

4. methylmalonyl-CoA mutase, EC 5.4.99.2
   (R)-methylmalonyl-CoA <=> succinyl-CoA  (system)
   Genes: scpA [NP_311814.1]

5. malate dehydrogenase;malate dehydrogenase (NAD-linked);malate dehydrogenase (NAD), EC 1.1.1.37
   (S)-malate + NAD+ <=> NADH + oxaloacetate + H+  (system)
   Genes: mdh [NP_312136.1]

Genes: fumA, fumC, ydhZ, yggD, scpC, frdD, frdC, frdB, frdA, scpA, mdh